1225197.5 (emmamglass/PATHGENN): Metabolism of xenobiotics by cytochrome P450
Organism: Streptococcus mutans B04Sm5
20 reactions and 6 genes.
The model file names no subsystems; reactions are grouped by the subsystem or pathway that their identifiers have in BiGG, VMH, KEGG or MetaCyc, so a group may be only a fragment of its pathway.
Identifiers like sjp:SJA_C1 are KEGG genes, often of other species, which seem to stand in for this genome's matching genes.

1. glutathione-S-transferase, EC 2.5.1.18
   2,3-Epoxyaflatoxin B1 + GSH ⇌ Aflatoxin B1exo-8,9-epoxide-GSH  (cytosol)
   Genes: sjp:SJA_C1-19860 or sar:SAR0971

2. 1,1-Dichloroethylene-Epoxide:Glutathione S-(Chloroepoxyethyl)Transferase [2-(S-Glutathionyl)Acetyl-Chloride-Forming], EC 2.5.1.18
   2,2-Dichlorooxirane + GSH ⇌ 2-(S-Glutathionyl)acetyl chloride + H+ + Cl-  (cytosol)
   Genes: sjp:SJA_C1-19860 or sar:SAR0971

3. Trichloroethene:Glutathione S-(1,2-Dichlorovinyl)Transferase, EC 2.5.1.18
   TCE + GSH ⇌ DCVG + H+ + Cl-  (cytosol)
   Genes: sjp:SJA_C1-19860 or sar:SAR0971

4. 2-(S-Glutathionyl)Acetyl-Chloride:Glutathione 2-(S-Glutathionyl)Acetyltransferase, EC 2.5.1.18
   GSH + 2-(S-Glutathionyl)acetyl chloride ⇌ 2-(S-Glutathionyl)acetyl glutathione + H+ + Cl-  (cytosol)
   Genes: sjp:SJA_C1-19860 or sar:SAR0971

5. Chloroacetyl-Chloride:Glutathione S-Chloroacetyltransferase, EC 2.5.1.18
   Chloroacetyl chloride + GSH ⇌ S-(2-Chloroacetyl)glutathione + H+ + Cl-  (cytosol)
   Genes: sjp:SJA_C1-19860 or sar:SAR0971

6. 1-Nitro-5-Hydroxy-6-Glutathionyl-5,6-Dihydronaphthalene Glutathione-Lyase (Epoxide-Forming), EC 2.5.1.18
   1-Nitronaphthalene-5,6-oxide + GSH ⇌ 1-Nitro-5-hydroxy-6-glutathionyl-5,6-dihydronaphthalene  (cytosol)
   Genes: sjp:SJA_C1-19860 or sar:SAR0971

7. 1-Nitro-7-Hydroxy-8-Glutathionyl-7,8-Dihydronaphthalene Glutathione-Lyase (Epoxide-Forming), EC 2.5.1.18
   1-Nitronaphthalene-7,8-oxide + GSH ⇌ 1-Nitro-7-hydroxy-8-glutathionyl-7,8-dihydronaphthalene  (cytosol)
   Genes: sjp:SJA_C1-19860 or sar:SAR0971

8. 2,3-Dihydro-2-S-Glutathionyl-3-Hydroxy Bromobenzene Glutathione-Lyase (Epoxide-Forming), EC 2.5.1.18
   Bromobenzene-2,3-oxide + GSH ⇌ 2,3-Dihydro-2-S-glutathionyl-3-hydroxy bromobenzene  (cytosol)
   Genes: sjp:SJA_C1-19860 or sar:SAR0971

9. 7,8-dihydro-7-hydroxy-8-S-glutathionyl-benzo[a]pyrene hydrolase, EC 2.5.1.18
   Benzo[a]pyrene-cis-7,8-dihydrodiol + GSH ⇌ 7,8-Dihydro-7-hydroxy-8-S-glutathionyl-benzo[a]pyrene + H2O  (cytosol)
   Genes: sjp:SJA_C1-19860 or sar:SAR0971

10. (1S)-Hydroxy-(2S)-Glutathionyl-1,2-Dihydronaphthalene Glutathione-Lyase (Epoxide-Forming), EC 2.5.1.18
   (1S,2R)-Naphthalene epoxide + GSH ⇌ (1S)-Hydroxy-(2S)-glutathionyl-1,2-dihydronaphthalene  (cytosol)
   Genes: sjp:SJA_C1-19860 or sar:SAR0971

11. S-(2,2-Dichloro-1-Hydroxy)Ethyl-Glutathione 2,2-Dichloroacetaldehyde-Lyase (Glutathione-Forming), EC 2.5.1.18
   2,2-Dichloroacetaldehyde + GSH ⇌ S-(2,2-Dichloro-1-hydroxy)ethyl glutathione  (cytosol)
   Genes: sjp:SJA_C1-19860 or sar:SAR0971

12. 4,5-Dihydro-4-Hydroxy-5-S-Glutathionyl-Benzo[A]Pyrene Glutathione-Lyase (Epoxide-Forming), EC 2.5.1.18
   Benzo[a]pyrene-4,5-oxide + GSH ⇌ 4,5-Dihydro-4-hydroxy-5-S-glutathionyl-benzo[a]pyrene  (cytosol)
   Genes: sjp:SJA_C1-19860 or sar:SAR0971

13. 2-Bromoacetaldehyde:Glutathione S-(Formylmethyl)Transferase, EC 2.5.1.18
   2-Bromoacetaldehyde + GSH ⇌ HBr + S-(Formylmethyl)glutathione + H+  (cytosol)
   Genes: sjp:SJA_C1-19860 or sar:SAR0971

14. 1,2-Dibromoethane:Glutathione Ethylenetransferase, EC 2.5.1.18
   1,2-Dibromoethane + GSH ⇌ Glutathione episulfonium ion + H+ + 2 HBr  (cytosol)
   Genes: sjp:SJA_C1-19860 or sar:SAR0971

15. (1R)-Glutathionyl-(2R)-Hydroxy-1,2-Dihydronaphthalene Glutathione-Lyase (Epoxide-Forming), EC 2.5.1.18
   GSH + (1S,2R)-Naphthalene epoxide ⇌ (1R)-Glutathionyl-(2R)-hydroxy-1,2-dihydronaphthalene  (cytosol)
   Genes: sjp:SJA_C1-19860 or sar:SAR0971

16. 3,4-Dihydro-3-Hydroxy-4-S-Glutathionyl Bromobenzene Glutathione-Lyase (Epoxide-Forming), EC 2.5.1.18
   Bromobenzene-3,4-oxide + GSH ⇌ 3,4-Dihydro-3-hydroxy-4-S-glutathionyl bromobenzene  (cytosol)
   Genes: sjp:SJA_C1-19860 or sar:SAR0971

17. 1-Nitro-5-Glutathionyl-6-Hydroxy-5,6-Dihydronaphthalene Glutathione-Lyase (Epoxide-Forming), EC 2.5.1.18
   GSH + 1-Nitronaphthalene-5,6-oxide ⇌ 1-Nitro-5-glutathionyl-6-hydroxy-5,6-dihydronaphthalene  (cytosol)
   Genes: sjp:SJA_C1-19860 or sar:SAR0971

18. (1R)-Hydroxy-(2R)-Glutathionyl-1,2-Dihydronaphthalene Glutathione-Lyase (Epoxide-Forming), EC 2.5.1.18
   (1R,2S)-Naphthalene epoxide + GSH ⇌ (1R)-Hydroxy-(2R)-glutathionyl-1,2-dihydronaphthalene  (cytosol)
   Genes: sjp:SJA_C1-19860 or sar:SAR0971

19. 1-Nitro-7-Glutathionyl-8-Hydroxy-7,8-Dihydronaphthalene Glutathione-Lyase (Epoxide-Forming), EC 2.5.1.18
   GSH + 1-Nitronaphthalene-7,8-oxide ⇌ 1-Nitro-7-glutathionyl-8-hydroxy-7,8-dihydronaphthalene  (cytosol)
   Genes: sjp:SJA_C1-19860 or sar:SAR0971

20. Trichloroethanol:NAD+ oxidoreductase, EC 1.1.1.1
   Chloral hydrate + NADH + H+ ⇌ Trichloroethanol + H2O + NAD  (cytosol)
   Genes: bcz:BCE33L3221 or smc:SmuNN2025_0109 or aff:H3L97_04685 or smu:SMU_1867c